Cardiolipin Biosynthesis CL(22:5(7Z,10Z,13Z,16Z,19Z)/22:6(4Z,7Z,10Z,13Z,16Z,19Z)/18:4(6Z,9Z,12Z,15Z)/18:4(6Z,9Z,12Z,15Z)) (SMP0287789)

Organism: Homo sapiens
Category: Metabolite Pathway / Metabolic

Description:
Cardiolipin (CL) is an important component of the inner mitochondrial membrane where it constitutes about 20% of the total lipid composition. It is essential for the optimal function of numerous enzymes that are involved in mitochondrial energy metabolism (Wikipedia). Cardiolipin biosynthesis occurs mainly in the mitochondria, but there also exists an alternative synthesis route for CDP-diacylglycerol that takes place in the endoplasmic reticulum. This second route may supplement this pathway. All membrane-localized enzymes are coloured dark green in the image. First, dihydroxyacetone phosphate (or glycerone phosphate) from glycolysis is used by the cytosolic enzyme glycerol-3-phosphate dehydrogenase [NAD(+)] to synthesize sn-glycerol 3-phosphate. Second, the mitochondrial outer membrane enzyme glycerol-3-phosphate acyltransferase esterifies an acyl-group to the sn-1 position of sn-glycerol 3-phosphate to form 1-acyl-sn-glycerol 3-phosphate (lysophosphatidic acid or LPA). Third, the enzyme 1-acyl-sn-glycerol-3-phosphate acyltransferase converts LPA into phosphatidic acid (PA or 1,2-diacyl-sn-glycerol 3-phosphate) by esterifying an acyl-group to the sn-2 position of the glycerol backbone. PA is then transferred to the inner mitochondrial membrane to continue cardiolipin synthesis. Fourth, magnesium-dependent phosphatidate cytidylyltransferase catalyzes the conversion of PA into CDP-diacylglycerol. Fifth, CDP-diacylglycerol--glycerol-3-phosphate 3-phosphatidyltransferase synthesizes phosphatidylglycerophosphate (PGP). Sixth, phosphatidylglycerophosphatase and protein-tyrosine phosphatase dephosphorylates PGP to form phosphatidylglycerol (PG). Last, cardiolipin synthase catalyzes the synthesis of cardiolipin by transferring a phosphatidyl group from a second CDP-diacylglycerol to PG. It requires a divalent metal cation cofactor.

Reactions among these elements:
1. Dihydroxyacetone phosphate + NADH => Glycerol 3-phosphate + NAD; catalyst: Glycerol-3-phosphate dehydrogenase [NAD(+)], cytoplasmic (GPD1)
2. Clupanodonoyl-CoA + Glycerol 3-phosphate => Coenzyme A + LysoPA(22:5(7Z,10Z,13Z,16Z,19Z)/0:0); catalyst: Glycerol-3-phosphate acyltransferase (GPAM)
3. LysoPA(22:5(7Z,10Z,13Z,16Z,19Z)/0:0) + Docosahexaenoyl-CoA => PA(22:5(7Z,10Z,13Z,16Z,19Z)/22:6(4Z,7Z,10Z,13Z,16Z,19Z)) + Coenzyme A; catalyst: 1-Acyl-sn-glycerol-3-phosphate acyltransferase epsilon (AGPAT5)
4. Cytidine triphosphate + PA(22:5(7Z,10Z,13Z,16Z,19Z)/22:6(4Z,7Z,10Z,13Z,16Z,19Z)) => Pyrophosphate + CDP-DG(22:5(7Z,10Z,13Z,16Z,19Z)/22:6(4Z,7Z,10Z,13Z,16Z,19Z)); catalyst: Phosphatidate cytidylyltransferase 2 (CDS2)
5. CDP-DG(22:5(7Z,10Z,13Z,16Z,19Z)/22:6(4Z,7Z,10Z,13Z,16Z,19Z)) + Glycerol 3-phosphate => PGP(22:5(7Z,10Z,13Z,16Z,19Z)/22:6(4Z,7Z,10Z,13Z,16Z,19Z)) + Cytidine monophosphate; catalyst: CDP-diacylglycerol--glycerol-3-phosphate 3-phosphatidyltransferase, mitochondrial (PGS1)

Proteins:
Glycerol-3-phosphate dehydrogenase [NAD(+)], cytoplasmic (GPD1, P21695); 1-Acyl-sn-glycerol-3-phosphate acyltransferase epsilon (AGPAT5, Q9NUQ2); Phosphatidate cytidylyltransferase 2 (CDS2, O95674); CDP-diacylglycerol--glycerol-3-phosphate 3-phosphatidyltransferase, mitochondrial (PGS1, Q32NB8); Phosphatidylglycerophosphatase and protein-tyrosine phosphatase 1 (PTPMT1, Q8WUK0); Cardiolipin synthase (CRLS1, Q9UJA2); Glycerol-3-phosphate acyltransferase

Genes in the diagram:
GPAM

Metabolites:
CDP-DG(22:5(7Z,10Z,13Z,16Z,19Z)/22:6(4Z,7Z,10Z,13Z,16Z,19Z)); Clupanodonoyl-CoA; Coenzyme A; Cytidine monophosphate; Cytidine triphosphate; Dihydroxyacetone phosphate; Docosahexaenoyl-CoA; Glycerol 3-phosphate; Hydrogen Ion; LysoPA(22:5(7Z,10Z,13Z,16Z,19Z)/0:0); NAD; NADH; PA(22:5(7Z,10Z,13Z,16Z,19Z)/22:6(4Z,7Z,10Z,13Z,16Z,19Z)); PG(16:0/16:0); PGP(22:5(7Z,10Z,13Z,16Z,19Z)/22:6(4Z,7Z,10Z,13Z,16Z,19Z)); Phosphate; Pyrophosphate; Water

References:
PMID 16678169, PMID 21173190, PMID 22409430, PMID 16460752, PMID 24549054, PMID 7772607, PMID 14702039, PMID 17974005